# Cardiolipin Biosynthesis CL(a-13:0/a-25:0/i-13:0/a-17:0) (SMP0045063, PW045967)

Organism: Homo sapiens
Category: Disease

## Description
Cardiolipin (CL) is an important component of the inner mitochondrial membrane where it constitutes about 20% of the total lipid composition. It is essential for the optimal function of numerous enzymes that are involved in mitochondrial energy metabolism. (Wikipedia) Cardiolipin biosynthesis occurs mainly in the mitochondria, but there also exists an alternative synthesis route for CDP-diacylglycerol that takes place in the endoplasmic reticulum. This second route may supplement this pathway. All membrane-localized enzymes are coloured dark green in the image. First, dihydroxyacetone phosphate (or glycerone phosphate) from glycolysis is used by the cytosolic enzyme glycerol-3-phosphate dehydrogenase [NAD(+)] to synthesize sn-glycerol 3-phosphate. Second, the mitochondrial outer membrane enzyme glycerol-3-phosphate acyltransferase esterifies an acyl-group to the sn-1 position of sn-glycerol 3-phosphate to form 1-acyl-sn-glycerol 3-phosphate (lysophosphatidic acid or LPA). Third, the enzyme 1-acyl-sn-glycerol-3-phosphate acyltransferase converts LPA into phosphatidic acid (PA or 1,2-diacyl-sn-glycerol 3-phosphate) by esterifying an acyl-group to the sn-2 position of the glycerol backbone. PA is then transferred to the inner mitochondrial membrane to continue cardiolipin synthesis. Fourth, magnesium-dependent phosphatidate cytidylyltransferase catalyzes the conversion of PA into CDP-diacylglycerol. Fifth, CDP-diacylglycerol--glycerol-3-phosphate 3-phosphatidyltransferase synthesizes phosphatidylglycerophosphate (PGP). Sixth, phosphatidylglycerophosphatase and protein-tyrosine phosphatase dephosphorylates PGP to form phosphatidylglycerol (PG). Last, cardiolipin synthase catalyzes the synthesis of cardiolipin by transferring a phosphatidyl group from a second CDP-diacylglycerol to PG. It requires a divalent metal cation cofactor. Newly synthesized cardiolipins undergo remodeling, a process carried out by the enzyme tafazzin. A mutated tafazzin gene disrupts this post-synthetic remodeling and causes Barth syndrome (BTHS), an X-linked human disease (PMID: 16973164). BTHS patients seem to lack acyl specificity and consequently, many potential cardiolipin species can exist (PMID: 16226238).

## Steps
1. NADH + Dihydroxyacetone phosphate + Hydrogen Ion => NAD + Glycerol 3-phosphate; catalysed by Glycerol-3-phosphate dehydrogenase [NAD(+)], cytoplasmic (GPD1)
2. Anteisotridecanoyl-CoA + Glycerol 3-phosphate => Coenzyme A + LPA(a-13:0/0:0); catalysed by Glycerol-3-phosphate acyltransferase 1, mitochondrial (GPAM)
3. Anteisopentacosanoyl-CoA + LPA(a-13:0/0:0) => Coenzyme A + PA(a-13:0/a-25:0); catalysed by 1-acyl-sn-glycerol-3-phosphate acyltransferase epsilon (AGPAT5)
4. Cytidine triphosphate + PA(a-13:0/a-25:0) => CDP-DG(a-13:0/a-25:0) + Pyrophosphate; catalysed by Phosphatidate cytidylyltransferase 2 (CDS2); EC 2.7.7.41
5. CDP-DG(a-13:0/a-25:0) + Glycerol 3-phosphate => PGP(a-13:0/a-25:0) + Cytidine monophosphate; catalysed by CDP-diacylglycerol--glycerol-3-phosphate 3-phosphatidyltransferase, mitochondrial (PGS1); EC 2.7.8.5
6. PGP(a-13:0/a-25:0) + Water => PG(a-13:0/a-25:0) + Phosphate; catalysed by Phosphatidylglycerophosphatase and protein-tyrosine phosphatase 1 (PTPMT1)
7. PG(a-13:0/a-25:0) + CDP-DG(i-13:0/a-17:0) => CL(a-13:0/a-25:0/i-13:0/a-17:0) + Cytidine monophosphate; catalysed by Cardiolipin synthase (CRLS1)

## Linked pathways
Glycolysis via Dihydroxyacetone phosphate

## Proteins
Phosphatidate cytidylyltransferase 2 (CDS2, O95674); Cardiolipin synthase (CRLS1, Q9UJA2); CDP-diacylglycerol--glycerol-3-phosphate 3-phosphatidyltransferase, mitochondrial (PGS1, Q32NB8); Glycerol-3-phosphate acyltransferase 1, mitochondrial (GPAM, Q9HCL2); Glycerol-3-phosphate dehydrogenase [NAD(+)], cytoplasmic (GPD1, P21695); Phosphatidylglycerophosphatase and protein-tyrosine phosphatase 1 (PTPMT1, Q8WUK0); 1-acyl-sn-glycerol-3-phosphate acyltransferase epsilon (AGPAT5, Q9NUQ2)

## Metabolites
Anteisopentacosanoyl-CoA; Anteisotridecanoyl-CoA; CDP-DG(a-13:0/a-25:0); CDP-DG(i-13:0/a-17:0); CL(a-13:0/a-25:0/i-13:0/a-17:0); Coenzyme A; Cytidine monophosphate; Cytidine triphosphate; Dihydroxyacetone phosphate; Glycerol 3-phosphate; Hydrogen Ion; LPA(a-13:0/0:0); NAD; NADH; PA(a-13:0/a-25:0); PG(a-13:0/a-25:0); PGP(a-13:0/a-25:0); Phosphate; Pyrophosphate; Water

## References
PMID 16678169, PMID 21173190, PMID 22409430, PMID 18238778, PMID 16460752, PMID 24549054, PMID 7772607, PMID 14702039, PMID 17974005